Cardiolipin Biosynthesis CL(20:5(5Z,8Z,11Z,14Z,17Z)/20:3(11Z,14Z,17Z)/18:0/20:3(11Z,14Z,17Z)) (SMP0333714)

Organism: Mus musculus
Category: Metabolite Pathway / Metabolic

Description:
Cardiolipin (CL) is an important component of the inner mitochondrial membrane where it constitutes about 20% of the total lipid composition. It is essential for the optimal function of numerous enzymes that are involved in mitochondrial energy metabolism (Wikipedia). Cardiolipin biosynthesis occurs mainly in the mitochondria, but there also exists an alternative synthesis route for CDP-diacylglycerol that takes place in the endoplasmic reticulum. This second route may supplement this pathway. All membrane-localized enzymes are coloured dark green in the image. First, dihydroxyacetone phosphate (or glycerone phosphate) from glycolysis is used by the cytosolic enzyme glycerol-3-phosphate dehydrogenase [NAD(+)] to synthesize sn-glycerol 3-phosphate. Second, the mitochondrial outer membrane enzyme glycerol-3-phosphate acyltransferase esterifies an acyl-group to the sn-1 position of sn-glycerol 3-phosphate to form 1-acyl-sn-glycerol 3-phosphate (lysophosphatidic acid or LPA). Third, the enzyme 1-acyl-sn-glycerol-3-phosphate acyltransferase converts LPA into phosphatidic acid (PA or 1,2-diacyl-sn-glycerol 3-phosphate) by esterifying an acyl-group to the sn-2 position of the glycerol backbone. PA is then transferred to the inner mitochondrial membrane to continue cardiolipin synthesis. Fourth, magnesium-dependent phosphatidate cytidylyltransferase catalyzes the conversion of PA into CDP-diacylglycerol. Fifth, CDP-diacylglycerol--glycerol-3-phosphate 3-phosphatidyltransferase synthesizes phosphatidylglycerophosphate (PGP). Sixth, phosphatidylglycerophosphatase and protein-tyrosine phosphatase dephosphorylates PGP to form phosphatidylglycerol (PG). Last, cardiolipin synthase catalyzes the synthesis of cardiolipin by transferring a phosphatidyl group from a second CDP-diacylglycerol to PG. It requires a divalent metal cation cofactor.

References:
PMID 3027100, PMID 3755721, PMID 3015943, PMID 1721057, PMID 16682971, PMID 16141072